Pyruvate metabolism in Escherichia coli LCT EC52
Subsystem of AGORA2 Escherichia coli LCT EC52, a genome-scale metabolic model of Escherichia coli LCT EC52, version 2.01. It holds 34 reactions and 78 genes.

1. S-(2-Hydroxyacyl)glutathione hydrolase (2HAGH)
   H2O + S-(2-Hydroxyacyl)glutathione <-> 2-Hydroxy carboxylate + Reduced glutathione  (cytosol)
   Genes: WP_001327408.1

2. Lactoylglutathione Lyase (LGTHL), EC 4.4.1.5
   Reduced glutathione + methylglyoxal -> (R)-S-lactoylglutathionate(1-)  (cytosol)
   Genes: WP_001237802.1 or D833_RS0119750

3. Hydroxyacylglutathione Hydrolase (GLYOX), EC 3.1.2.6
   H2O + (R)-S-lactoylglutathionate(1-) -> Reduced glutathione + H+ + D-lactate  (cytosol)
   Genes: (D833_RS0122630 or WP_001052735.1) or WP_001327408.1

4. D-Lactate dehydrogenase irreversible (D_LACD), EC 1.1.2.4, 1.1.2.5
   2 Ferricytochrome c + D-lactate -> 2 Ferrocytochrome C + 2 H+ + Pyruvate  (cytosol)
   Genes: D833_RS0121045 or D833_RS0101210 or WP_000097371.1

5. 2-aceto-2-hydroxybutanoate synthase (ACHBS), EC 2.2.1.6
   2-Oxobutanoate + H+ + Pyruvate -> (S)-2-Aceto-2-hydroxybutanoate + CO2  (cytosol)
   Genes: WP_000168476.1 or WP_000751634.1 or WP_001315617.1

6. D-Lactate Dehydrogenase (LDH_D), EC 1.1.1.28
   D-lactate + NAD+ <-> H+ + NADH + Pyruvate  (cytosol)
   Genes: (D833_RS0121045 or D833_RS0101210 or WP_000097371.1) or (D833_RS0121045 or D833_RS0101210 or WP_000097371.1)

7. pyruvate formate lyase (PFL), EC 2.3.1.54
   CoA + Pyruvate -> Acetyl-CoA + Formate  (cytosol)
   Genes: (D833_RS0106415 or D833_RS0110800 or D833_RS0115690) or (D833_RS0116090 or D833_RS0110805 or D833_RS0115695)

8. acetaldehyde dehydrogenase (acetylating) (ACALD), EC 1.2.1.10
   Acetaldehyde + CoA + NAD+ <-> Acetyl-CoA + H+ + NADH  (cytosol)
   Genes: D833_RS0102760 or D833_RS0121595

9. Acetyl-CoA:carbon-dioxide ligase (ADP-forming) (ACCOACL), EC 6.4.1.2
   Acetyl-CoA + Carboxybiotin-carboxyl-carrier protein -> Holocarboxylase (biotin covalent bound to Lys residue of apoC) + Malonyl-CoA  (cytosol)
   Genes: D833_RS0122755 and D833_RS0102200

10. Pyruvate-flavodoxin oxidoreductase (EC 1.2.7.-) (POR4), EC 1.2.7.1
   Acetyl-CoA + CO2 + Reduced ferredoxin <-> CoA + Oxidized ferredoxin + H+ + Pyruvate  (cytosol)
   Genes: D833_RS0121060

11. pyruvate oxidase (POX), EC 1.2.2.2
   H2O + Pyruvate + Ubiquinone-8 -> Acetate + CO2 + Ubiquinol-8  (cytosol)
   Genes: D833_RS0115930

12. acetate kinase (ACKr), EC 2.7.2.1
   Acetate + ATP <-> Acetyl phosphate + ADP  (cytosol)
   Genes: (D833_RS0106420 or D833_RS0102105 or WP_000095707.1) or (D833_RS0106420 or WP_001298325.1)

13. acylphosphatase (2) (ACYP_2), EC 3.6.1.7
   Acetyl phosphate + H2O -> Acetate + H+ + phosphate  (cytosol)
   Genes: D833_RS0116390

14. Pyrophosphate:acetate phosphotransferase (PPIACPT)
   Acetate + Diphosphate -> Acetyl phosphate + phosphate  (cytosol)
   Genes: D833_RS0112470 or WP_000428627.1 or WP_000240546.1 or WP_000855367.1 or WP_000661611.1 or D833_RS0113555 or D833_RS0110145 or WP_000037984.1 or D833_RS0114405

15. phosphotransacetylase (PTAr), EC 2.3.1.8
   Acetyl-CoA + phosphate <-> Acetyl phosphate + CoA  (cytosol)
   Genes: WP_000086709.1 or D833_RS0102110 or WP_000584522.1

16. pyruvate oxidase (PYROX), EC 1.2.3.3
   H+ + O2 + phosphate + Pyruvate -> Acetyl phosphate + CO2 + Hydrogen peroxide  (cytosol)
   Genes: WP_000815365.1

17. Formate-hydrogen lyase (FHL), EC 1.2.1.2, 1.12.1.2
   Formate + H+ -> CO2 + Hydrogen  (cytosol)

18. D-lactate dehydrogenase (LDH_D2), EC 1.1.2.4
   D-lactate + Ubiquinone-8 -> Pyruvate + Ubiquinol-8  (cytosol)
   Genes: D833_RS0121045 or D833_RS0101210 or WP_000097371.1

19. L-Citramalyl-CoA hydro-lyase (3SCITMCOAHL)
   (3S)-citramalyl-CoA(5-) <-> H2O + itaconyl-CoA(5-)  (cytosol)
   Genes: D833_RS0109435

20. aldehyde dehydrogenase (aminoacetaldehyde, nad[c]) (AACGLYDH), EC 1.2.1.3
   Aminoacetaldehyde + H2O + NAD+ <-> Glycine + 2 H+ + NADH  (cytosol)
   Genes: WP_001075697.1 or WP_000153502.1 or WP_000183973.1 or WP_000115964.1

21. (R)-Acetoin racemase (ACTNR)
   (R)-Acetoin <-> (S)-Acetoin  (cytosol)
   Genes: WP_000816280.1 or D833_RS0107705

22. (S)-alpha-hydroxyglutarate dehydrogenase (AHGDH)
   NAD+ + (S)-2-Hydroxyglutarate <-> 2-Oxoglutarate + H+ + NADH  (cytosol)
   Genes: WP_001305290.1

23. 2-Oxogluterate synthase (AKGS), EC 1.2.4.2, 1.8.1.4, 2.3.1.61
   CO2 + NADH + Succinyl-CoA -> 2-Oxoglutarate + CoA + NAD+  (cytosol)
   Genes: (D833_RS0115195 or WP_001304713.1 or D833_RS0111375) or D833_RS0111385 or (D833_RS0111380 or D833_RS0115200)

24. alcohol dehydrogenase (glycerol) (ALCD19), EC 1.1.1.1
   D-Glyceraldehyde + H+ + NADH <-> Glycerol + NAD+  (cytosol)
   Genes: WP_000234746.1 or D833_RS0110415 or D833_RS0121595 or D833_RS0108805 or D833_RS0120670 or WP_000737369.1 or D833_RS0112535 or D833_RS0115010 or D833_RS0113565

25. Dihydroxyacetone phosphotransferase (DHAPT), EC 2.7.1.121
   glycerone + Phosphoenolpyruvate -> Dihydroxyacetone phosphate + Pyruvate  (cytosol)
   Genes: D833_RS0121835 or D833_RS0121835 or D833_RS0121835 or D833_RS0121830 or D833_RS0121835 or D833_RS0121825

26. Methylglyoxal Synthase (MGSA), EC 4.2.3.3
   Dihydroxyacetone phosphate -> methylglyoxal + phosphate  (cytosol)
   Genes: WP_001295939.1 or D833_RS0116365

27. Lactaldehyde Dehydrogenase (LCADi), EC 1.2.1.22
   H2O + (S)-lactaldehyde + NAD+ -> 2 H+ + L-lactate + NADH  (cytosol)
   Genes: D833_RS0108795 or D833_RS0120975

28. S lactate acetaldehyde lyase formate forming (LACL)
   L-lactate -> Acetaldehyde + Formate  (cytosol)
   Genes: D833_RS0123795

29. L-Lactate dehydrogenase, irreversible (L_LACD)
   2 Ferricytochrome c + L-lactate -> 2 Ferrocytochrome C + 2 H+ + Pyruvate  (cytosol)
   Genes: D833_RS0108880

30. L-Lactate dehydrogenase (ubiquinone) (L_LACD2), EC 1.1.2.3
   L-lactate + Ubiquinone-8 -> Pyruvate + Ubiquinol-8  (cytosol)
   Genes: D833_RS0108880

31. L-Lactate dehydrogenase (menaquinone) (L_LACD3), EC 1.1.2.3
   L-lactate + Menaquinone 8 -> Menaquinol 8 + Pyruvate  (cytosol)
   Genes: D833_RS0108880

32. Lactaldehyde reductase (glycolaldehyde) (LCAR2)
   glycolaldehyde + H+ + NADH <-> 1,2-Ethanediol + NAD+  (cytosol)
   Genes: D833_RS0104200 or WP_001350150.1

33. Malic Enzyme (NADP) (ME2), EC 1.1.1.40
   L-malate + NADP+ -> CO2 + NADPH + Pyruvate  (cytosol)
   Genes: WP_000342651.1 or D833_RS0102800

34. phosphoenolpyruvate carboxylase (PPC), EC 4.1.1.31
   CO2 + H2O + Phosphoenolpyruvate -> H+ + Oxaloacetate + phosphate  (cytosol)
   Genes: WP_001005579.1 or D833_RS0110825